Drug metabolism - other enzymes in Companilactobacillus paralimentarius
Subsystem of Lactobacillus paralimentarius DSM 13961 = JCM 10707 (Tjmoutinho/Lactobacillus), a genome-scale metabolic model of Companilactobacillus paralimentarius. It holds 3 reactions and 4 genes.
The model file names no subsystems; reactions are grouped by the subsystem or pathway that their identifiers have in BiGG, VMH, KEGG or MetaCyc, so a group may be only a fragment of its pathway.

- H2O + SN-38G <-> Glucuronate + SN-38 in the cytosol. SN38 glucuronide glucuronosohydrolase (EC 3.2.1.31), encoded by 1423765_._3_._peg_._1627.
- PRPP + 5-FU <-> PPi + 5-Fluorouridine monophosphate in the cytosol. 5-fluorouridine monophosphate:diphosphate phospho-alpha-D-ribosyl-transferase (EC 2.4.2.10), encoded by 1423765_._3_._peg_._132 or 1423765_._3_._peg_._133.
- H2O + H+ + 5'-Deoxy-5-fluorocytidine <-> NH3 + Doxifluridine in the cytosol. 5'-deoxy-5-fluorocytidine aminohydrolase (EC 3.5.4.5), encoded by 1423765_._3_._peg_._182.